Cardiolipin Biosynthesis CL(8:0/8:0/19:0/24:0) (SMP0346061, PW351809)

Organism: Mus musculus
Category: Metabolite Pathway / Metabolic
Propagated by homology from PW290424

Reactions among these elements:
1. Dihydroxyacetone phosphate + NADH => Glycerol 3-phosphate + NAD; catalyst: Glycerol-3-phosphate dehydrogenase [NAD(+)], cytoplasmic (Gpd1)
2. Octanoyl-CoA + Glycerol 3-phosphate => Coenzyme A + LysoPA(8:0/0:0); catalyst: Glycerol-3-phosphate acyltransferase (Gpam)
3. LysoPA(8:0/0:0) + Octanoyl-CoA => Coenzyme A + PA(8:0/8:0); catalyst: 1-Acyl-sn-glycerol-3-phosphate acyltransferase epsilon

Proteins:
Glycerol-3-phosphate dehydrogenase [NAD(+)], cytoplasmic (Gpd1, P13707); Glycerol-3-phosphate dehydrogenase [NAD(+)], cytoplasmic (Gpd1, Q5DTS5); 1-Acyl-sn-glycerol-3-phosphate acyltransferase epsilon (Agpat5, Q9D1E8); 1-acyl-sn-glycerol-3-phosphate acyltransferase epsilon (Agpat5, Q8CGN6); Phosphatidate cytidylyltransferase 2 (Cds2, Q99L43); Phosphatidate cytidylyltransferase 2 (Cds2, Q6NSU1); CDP-diacylglycerol--glycerol-3-phosphate 3-phosphatidyltransferase, mitochondrial (Pgs1, Q8BHF7); CDP-diacylglycerol--glycerol-3-phosphate 3-phosphatidyltransferase, mitochondrial (Pgs1, Q8R4R7); Phosphatidylglycerophosphatase and protein-tyrosine phosphatase 1 (Ptpmt1, Q66GT5); Phosphatidylglycerophosphatase and protein-tyrosine phosphatase 1 (Ptpmt1, Q9D622); Glycerol-3-phosphate acyltransferase; Cardiolipin synthase

Genes in the diagram:
Gpam, Crls1

Metabolites:
Coenzyme A; Cytidine monophosphate; Cytidine triphosphate; Dihydroxyacetone phosphate; Glycerol 3-phosphate; Hydrogen Ion; LysoPA(8:0/0:0); NAD; NADH; Octanoyl-CoA; PA(8:0/8:0); PG(16:0/16:0); Phosphate; Pyrophosphate; Water

Description:
Cardiolipin (CL) is an important component of the inner mitochondrial membrane where it constitutes about 20% of the total lipid composition. It is essential for the optimal function of numerous enzymes that are involved in mitochondrial energy metabolism (Wikipedia). Cardiolipin biosynthesis occurs mainly in the mitochondria, but there also exists an alternative synthesis route for CDP-diacylglycerol that takes place in the endoplasmic reticulum. This second route may supplement this pathway. All membrane-localized enzymes are coloured dark green in the image. First, dihydroxyacetone phosphate (or glycerone phosphate) from glycolysis is used by the cytosolic enzyme glycerol-3-phosphate dehydrogenase [NAD(+)] to synthesize sn-glycerol 3-phosphate. Second, the mitochondrial outer membrane enzyme glycerol-3-phosphate acyltransferase esterifies an acyl-group to the sn-1 position of sn-glycerol 3-phosphate to form 1-acyl-sn-glycerol 3-phosphate (lysophosphatidic acid or LPA). Third, the enzyme 1-acyl-sn-glycerol-3-phosphate acyltransferase converts LPA into phosphatidic acid (PA or 1,2-diacyl-sn-glycerol 3-phosphate) by esterifying an acyl-group to the sn-2 position of the glycerol backbone. PA is then transferred to the inner mitochondrial membrane to continue cardiolipin synthesis. Fourth, magnesium-dependent phosphatidate cytidylyltransferase catalyzes the conversion of PA into CDP-diacylglycerol. Fifth, CDP-diacylglycerol--glycerol-3-phosphate 3-phosphatidyltransferase synthesizes phosphatidylglycerophosphate (PGP). Sixth, phosphatidylglycerophosphatase and protein-tyrosine phosphatase dephosphorylates PGP to form phosphatidylglycerol (PG). Last, cardiolipin synthase catalyzes the synthesis of cardiolipin by transferring a phosphatidyl group from a second CDP-diacylglycerol to PG. It requires a divalent metal cation cofactor.

References:
PMID 3027100, PMID 3755721, PMID 3015943, PMID 1721057, PMID 16682971, PMID 16141072